KBase model GCF_000007785.1: Histidine metabolism
Organism: Enterococcus faecalis V583
9 reactions.
The model file names no subsystems; reactions are grouped by the subsystem or pathway that their identifiers have in BiGG, VMH, KEGG or MetaCyc, so a group may be only a fragment of its pathway.

1. 1-(5-phospho-D-ribosyl)-ATP:diphosphate phospho-alpha-D-ribosyl-transferase, EC 2.4.2.17
   ATP + PRPP => PPi + H+ + Phosphoribosyl-ATP  (cytosol)

2. Phosphoribosyl-ATP pyrophosphohydrolase, EC 3.6.1.31
   H2O + Phosphoribosyl-ATP => PPi + 2 H+ + Phosphoribosyl-AMP  (cytosol)

3. 1-(5-phospho-D-ribosyl)-AMP 1,6-hydrolase, EC 3.5.4.19
   H2O + Phosphoribosyl-AMP => phosphoribosylformiminoaicar-phosphate  (cytosol)

4. N-(5'-Phospho-D-ribosylformimino)-5-amino-1- (5''-phospho-D-ribosyl)-4-imidazolecarboxamide ketol-isomerase, EC 5.3.1.16
   H+ + phosphoribosylformiminoaicar-phosphate => phosphoribulosylformimino-AICAR-phosphate  (cytosol)

5. Imidazole-glycerol-3-phosphate synthase, EC 2.4.2.-, 4.1.3.-, 4.3.2.10
   L-Glutamine + phosphoribulosylformimino-AICAR-phosphate => L-Glutamate + 2 H+ + D-erythro-imidazol-glycerol-phosphate + AICAR  (cytosol)

6. 5-Amino-2-oxopentanoate:2-oxoglutarate aminotransferase, EC 2.6.1.9
   L-Glutamate + imidazole acetol-phosphate => 2-Oxoglutarate + L-histidinol-phosphate  (cytosol)

7. L-Histidinol-phosphate phosphohydrolase, EC 3.1.3.15
   H2O + L-histidinol-phosphate => Phosphate + L-Histidinol  (cytosol)

8. L-Histidinol:NAD+ oxidoreductase, EC 1.1.1.23
   H2O + 2 NAD + L-Histidinol => 2 NADH + 3 H+ + L-Histidine  (cytosol)

9. D-erythro-1-(Imidazol-4-yl)glycerol 3-phosphate hydro-lyase, EC 4.2.1.19
   D-erythro-imidazol-glycerol-phosphate => H2O + imidazole acetol-phosphate  (cytosol)